Vitamin B6 metabolism in Methylobacillus flagellatus KT
Subsystem of Methylobacillus flagellatus KT (ModelSEED/ProjectNotebooks), a genome-scale metabolic model of Methylobacillus flagellatus KT. It holds 7 reactions and 8 genes.
The model file names no subsystems; reactions are grouped by the subsystem or pathway that their identifiers have in BiGG, VMH, KEGG or MetaCyc, so a group may be only a fragment of its pathway.

1. rxn05144
   Glyceraldehyde3-phosphate + L-Glutamine + D-Ribulose5-phosphate => Pyridoxal phosphate + Phosphate + L-Glutamate + 2 H+ + 3 H2O  (cytosol)
   Genes: GAP

2. O-Phospho-4-hydroxy-L-threonine:2-oxoglutarate aminotransferase (rxn03445), EC 2.6.1.52
   4-(Phosphonooxy)-threonine + 2-Oxoglutarate <=> 2-Oxo-3-hydroxy-4-phosphobutanoate + L-Glutamate  (cytosol)
   Genes: peg_1711

3. O-Phospho-4-hydroxy-L-threonine phospho-lyase (adding water) (rxn03446), EC 4.2.3.1
   4-(Phosphonooxy)-threonine + H2O => 4-Hydroxy-L-threonine + Phosphate + H+  (cytosol)
   Genes: peg_919 or peg_1074

4. NAD-dependent threonine 4-phosphate dehydrogenase (rxn03951), EC 1.1.1.262
   4-(Phosphonooxy)-threonine + NAD <=> NADH + 2-Amino-3-oxo-4-phosphonooxybutyrate + H+  (cytosol)
   Genes: peg_2175

5. rxn05116
   2-Amino-3-oxo-4-phosphonooxybutyrate + H+ => 3-Amino-2-oxopropyl phosphate + CO2  (cytosol)
   Genes: none (spontaneous)

6. pyridoxine 5'-phosphate synthase (rxn04070), EC 2.6.99.2
   1-deoxy-D-xylulose5-phosphate + 3-Amino-2-oxopropyl phosphate => Phosphate + 2 H+ + 2 H2O + Pyridoxine phosphate  (cytosol)
   Genes: peg_1034 or peg_879

7. D-erythrose 4-phosphate:NAD+ oxidoreductase (rxn01331), EC 1.2.1.72
   D-Erythrose4-phosphate + NAD + H2O <=> NADH + 4-Phosphoerythronate + 2 H+  (cytosol)
   Genes: peg_2264

Genes: peg_1034, peg_879, GAP, peg_919, peg_1074, peg_1711, peg_2175, peg_2264